A KEGG organism pathway
Organism: Pantoea rwandensis (Prokaryotes > Bacteria > Enterobacteria > Pantoea) (part 1 of 2)
The steps and any description are KEGG's general ones. This genome's genes are matched to them by orthology.

[Reaction sequence 1]
Step 1: L-Glutamate => L-Glutamyl-tRNA(Glu). tRNA(Glu) + L-Glutamate + ATP <=> L-Glutamyl-tRNA(Glu) + Diphosphate + AMP (R05578, EC 6.1.1.17). Catalysed by glutamyl-tRNA synthetase: gltX (LH22_08445).
Step 2: L-Glutamyl-tRNA(Glu) => (S)-4-Amino-5-oxopentanoate. L-Glutamyl-tRNA(Glu) + NADPH + H+ <=> (S)-4-Amino-5-oxopentanoate + tRNA(Glu) + NADP+ (R04109, EC 1.2.1.70). Catalysed by glutamyl-tRNA reductase: hemA (LH22_10965).
Step 3: (S)-4-Amino-5-oxopentanoate => 5-Aminolevulinate. 5-Aminolevulinate <=> (S)-4-Amino-5-oxopentanoate (R02272, EC 5.4.3.8). Catalysed by glutamate-1-semialdehyde 2,1-aminomutase: LH22_18565.
Step 4: 5-Aminolevulinate => Porphobilinogen. 2 5-Aminolevulinate <=> Porphobilinogen + 2 H2O (R00036, EC 4.2.1.24). Catalysed by porphobilinogen synthase: LH22_03625.
Step 5: Porphobilinogen => Hydroxymethylbilane. 4 Porphobilinogen + H2O <=> Hydroxymethylbilane + 4 Ammonia (R00084, EC 2.5.1.61). Catalysed by hydroxymethylbilane synthase: hemC (LH22_01465).
Step 6: Hydroxymethylbilane => Uroporphyrinogen III. Hydroxymethylbilane <=> Uroporphyrinogen III + H2O (R03165, EC 4.2.1.75). Catalysed by uroporphyrinogen-III synthase: hemD (LH22_01470).
Step 7: Uroporphyrinogen III => Coproporphyrinogen III. Uroporphyrinogen III <=> Coproporphyrinogen III + 4 CO2 (R03197, EC 4.1.1.37). Catalysed by uroporphyrinogen decarboxylase: hemE (LH22_01115).
Step 8: Coproporphyrinogen III => Protoporphyrinogen IX. Coproporphyrinogen III + Oxygen <=> Protoporphyrinogen IX + 2 CO2 + 2 H2O (R03220, EC 1.3.3.3). Catalysed by coproporphyrinogen III oxidase: LH22_08300. Alternatively: Coproporphyrinogen III + 2 S-Adenosyl-L-methionine <=> Protoporphyrinogen IX + 2 CO2 + 2 L-Methionine + 2 5'-Deoxyadenosine (R06895, EC 1.3.98.3). Catalysed by oxygen-independent coproporphyrinogen III oxidase: LH22_02550.
Step 9: Protoporphyrinogen IX => Protoporphyrin. Protoporphyrinogen IX + 3 Quinone <=> Protoporphyrin + 3 Hydroquinone (R09489, EC 1.3.5.3). Catalysed by menaquinone-dependent protoporphyrinogen oxidase: LH22_01250.
Step 10: Protoporphyrin => Heme. Protoporphyrin + Fe2+ <=> Heme + 2 H+ (R00310, EC 4.98.1.1). Catalysed by protoporphyrin/coproporphyrin ferrochelatase: LH22_17345.

[Reaction sequence 2]
Step 1: Malonyl-[acyl-carrier protein] => Malonyl-[acp] methyl ester. S-Adenosyl-L-methionine + Malonyl-[acyl-carrier protein] <=> S-Adenosyl-L-homocysteine + Malonyl-[acp] methyl ester (R09543, EC 2.1.1.197). Catalysed by malonyl-CoA O-methyltransferase: LH22_16385.
Step 2: Malonyl-[acp] methyl ester => 3-Ketoglutaryl-[acp] methyl ester. Malonyl-[acp] methyl ester + Malonyl-[acyl-carrier protein] <=> 3-Ketoglutaryl-[acp] methyl ester + CO2 + Acyl-carrier protein (R10115, EC 2.3.1.179, 2.3.1.41). Catalysed by 3-oxoacyl-[acyl-carrier-protein] synthase I: LH22_08740, LH22_15035; 3-oxoacyl-[acyl-carrier-protein] synthase II: LH22_05925, LH22_14760, LH22_15020.
Step 3: 3-Ketoglutaryl-[acp] methyl ester => 3-Hydroxyglutaryl-[acp] methyl ester. 3-Ketoglutaryl-[acp] methyl ester + NADPH + H+ <=> 3-Hydroxyglutaryl-[acp] methyl ester + NADP+ (R10116, EC 1.1.1.100). Catalysed by 3-oxoacyl-[acyl-carrier protein] reductase: fabG (LH22_14770), fabG (LH22_15025), LH22_19675.
Step 4: 3-Hydroxyglutaryl-[acp] methyl ester => Enoylglutaryl-[acp] methyl ester. 3-Hydroxyglutaryl-[acp] methyl ester <=> Enoylglutaryl-[acp] methyl ester + H2O (R10117, EC 4.2.1.59). Catalysed by 3-hydroxyacyl-[acyl-carrier-protein] dehydratase: LH22_18440.
Step 5: Enoylglutaryl-[acp] methyl ester => Glutaryl-[acp] methyl ester. Enoylglutaryl-[acp] methyl ester + NADPH + H+ <=> Glutaryl-[acp] methyl ester + NADP+ (R10118, EC 1.3.1.10). Catalysed by enoyl-[acyl-carrier protein] reductase I: LH22_12005.
Step 6: Glutaryl-[acp] methyl ester => 3-Ketopimeloyl-[acp] methyl ester. Glutaryl-[acp] methyl ester + Malonyl-[acyl-carrier protein] <=> 3-Ketopimeloyl-[acp] methyl ester + CO2 + Acyl-carrier protein (R10119, EC 2.3.1.179, 2.3.1.41). Catalysed by 3-oxoacyl-[acyl-carrier-protein] synthase I: LH22_08740, LH22_15035; 3-oxoacyl-[acyl-carrier-protein] synthase II: LH22_05925, LH22_14760, LH22_15020.
Step 7: 3-Ketopimeloyl-[acp] methyl ester => 3-Hydroxypimeloyl-[acp] methyl ester. 3-Ketopimeloyl-[acp] methyl ester + NADPH + H+ <=> 3-Hydroxypimeloyl-[acp] methyl ester + NADP+ (R10120, EC 1.1.1.100). Catalysed by 3-oxoacyl-[acyl-carrier protein] reductase: fabG, LH22_19675.
Step 8: 3-Hydroxypimeloyl-[acp] methyl ester => Enoylpimeloyl-[acp] methyl ester. 3-Hydroxypimeloyl-[acp] methyl ester <=> Enoylpimeloyl-[acp] methyl ester + H2O (R10121, EC 4.2.1.59). Catalysed by 3-hydroxyacyl-[acyl-carrier-protein] dehydratase: LH22_18440.
Step 9: Enoylpimeloyl-[acp] methyl ester => Pimeloyl-[acyl-carrier protein] methyl ester. Enoylpimeloyl-[acp] methyl ester + NADPH + H+ <=> Pimeloyl-[acyl-carrier protein] methyl ester + NADP+ (R10122, EC 1.3.1.10). Catalysed by enoyl-[acyl-carrier protein] reductase I: LH22_12005.
Step 10: Pimeloyl-[acyl-carrier protein] methyl ester => Pimeloyl-[acyl-carrier protein]. Pimeloyl-[acyl-carrier protein] methyl ester + H2O <=> Pimeloyl-[acyl-carrier protein] + Methanol (R09725, EC 3.1.1.85). Catalysed by pimeloyl-[acyl-carrier protein] methyl ester esterase: LH22_03780.

[Reaction sequence 3]
Step 1: GTP => 2,5-Diamino-6-(5-phospho-D-ribosylamino)pyrimidin-4(3H)-one. GTP + 4 H2O <=> Formate + 2,5-Diamino-6-(5-phospho-D-ribosylamino)pyrimidin-4(3H)-one + 2 Orthophosphate (R00425, EC 3.5.4.25). Catalysed by GTP cyclohydrolase II: ribA (LH22_11910).
Step 2: 2,5-Diamino-6-(5-phospho-D-ribosylamino)pyrimidin-4(3H)-one => 5-Amino-6-(5'-phosphoribosylamino)uracil. 2,5-Diamino-6-(5-phospho-D-ribosylamino)pyrimidin-4(3H)-one + H2O <=> 5-Amino-6-(5'-phosphoribosylamino)uracil + Ammonia (R03459, EC 3.5.4.26). Catalysed by diaminohydroxyphosphoribosylaminopyrimidine deaminase / 5-amino-6-(5-phosphoribosylamino)uracil reductase: ribD (LH22_17690).
Step 3: 5-Amino-6-(5'-phosphoribosylamino)uracil => 5-Amino-6-(5'-phospho-D-ribitylamino)uracil. 5-Amino-6-(5'-phospho-D-ribitylamino)uracil + NADP+ <=> 5-Amino-6-(5'-phosphoribosylamino)uracil + NADPH + H+ (R03458, EC 1.1.1.193). Catalysed by diaminohydroxyphosphoribosylaminopyrimidine deaminase / 5-amino-6-(5-phosphoribosylamino)uracil reductase: ribD.
Step 4: 5-Amino-6-(5'-phospho-D-ribitylamino)uracil => 5-Amino-6-(1-D-ribitylamino)uracil. 5-Amino-6-(5'-phospho-D-ribitylamino)uracil + H2O <=> 5-Amino-6-(1-D-ribitylamino)uracil + Orthophosphate (R07280, EC 3.1.3.104). Catalysed by FMN hydrolase / 5-amino-6-(5-phospho-D-ribitylamino)uracil phosphatase: LH22_17010; FMN hydrolase / 5-amino-6-(5-phospho-D-ribitylamino)uracil phosphatase: LH22_01435.
Step 5: New starting compound: D-Ribulose 5-phosphate => L-3,4-Dihydroxybutan-2-one 4-phosphate. D-Ribulose 5-phosphate <=> L-3,4-Dihydroxybutan-2-one 4-phosphate + Formate (R07281, EC 4.1.99.12). Catalysed by 3,4-dihydroxy 2-butanone 4-phosphate synthase: ribB (LH22_05380).
Step 6: 5-Amino-6-(1-D-ribitylamino)uracil + L-3,4-Dihydroxybutan-2-one 4-phosphate => 6,7-Dimethyl-8-(D-ribityl)lumazine. 5-Amino-6-(1-D-ribitylamino)uracil + L-3,4-Dihydroxybutan-2-one 4-phosphate <=> 6,7-Dimethyl-8-(D-ribityl)lumazine + 2 H2O + Orthophosphate (R04457, EC 2.5.1.78). Catalysed by 6,7-dimethyl-8-ribityllumazine synthase: ribH (LH22_17685).
Step 7: 6,7-Dimethyl-8-(D-ribityl)lumazine => Riboflavin. 2 6,7-Dimethyl-8-(D-ribityl)lumazine <=> Riboflavin + 5-Amino-6-(1-D-ribitylamino)uracil (R00066, EC 2.5.1.9). Catalysed by riboflavin synthase: LH22_13830.
Step 8: Riboflavin => FMN. ATP + Riboflavin <=> ADP + FMN (R00549, EC 2.7.1.26). Catalysed by riboflavin kinase / FMN adenylyltransferase: LH22_19100.
Step 9: FMN => FAD. ATP + FMN <=> Diphosphate + FAD (R00161, EC 2.7.7.2). Catalysed by riboflavin kinase / FMN adenylyltransferase: LH22_19100.

[Reaction sequence 4]
Step 1: Chorismate <=> 4-Hydroxybenzoate. 4-Hydroxybenzoate + Pyruvate <=> Chorismate (R01302, EC 4.1.3.40). Catalysed by chorismate lyase: ubiC (LH22_00755).
Step 2: 4-Hydroxybenzoate + all-trans-Polyprenyl diphosphate => 4-Hydroxy-3-polyprenylbenzoate. all-trans-Polyprenyl diphosphate + 4-Hydroxybenzoate <=> 4-Hydroxy-3-polyprenylbenzoate + Diphosphate (R05000, EC 2.5.1.39). Catalysed by 4-hydroxybenzoate polyprenyltransferase: ubiA (LH22_00750).
Step 3: 4-Hydroxy-3-polyprenylbenzoate => 2-Polyprenylphenol. 2-Polyprenylphenol + CO2 <=> 4-Hydroxy-3-polyprenylbenzoate (R04985, EC 4.1.1.98). Catalysed by 4-hydroxy-3-polyprenylbenzoate decarboxylase: LH22_01285; flavin prenyltransferase: LH22_08820.
Step 4: 2-Polyprenylphenol => 2-Polyprenyl-6-hydroxyphenol. 2-Polyprenylphenol + NADPH + H+ + Oxygen <=> 2-Polyprenyl-6-hydroxyphenol + NADP+ + H2O (R08768, EC 1.14.13.240). Catalysed by 2-polyprenylphenol 6-hydroxylase: LH22_06440.
Step 5: 2-Polyprenyl-6-hydroxyphenol => 2-Polyprenyl-6-methoxyphenol. 2-Polyprenyl-6-hydroxyphenol + S-Adenosyl-L-methionine <=> 2-Polyprenyl-6-methoxyphenol + S-Adenosyl-L-homocysteine (R08769, EC 2.1.1.222). Catalysed by 2-polyprenyl-6-hydroxyphenyl methylase / 3-demethylubiquinone-9 3-methyltransferase: LH22_09050.
Step 6: 2-Polyprenyl-6-methoxyphenol => 2-Methoxy-6-all-trans-polyprenyl-1,4-benzoquinol. 2-Polyprenyl-6-methoxyphenol + Oxygen <=> 2-Methoxy-6-all-trans-polyprenyl-1,4-benzoquinol + H2O (R12658, EC 1.14.13.-). Catalysed by 2-octaprenyl-6-methoxyphenol hydroxylase: LH22_06435.
Step 7: 2-Methoxy-6-all-trans-polyprenyl-1,4-benzoquinol => 5-Methoxy-2-methyl-3-(all-trans-polyprenyl)benzene-1,4-diol. S-Adenosyl-L-methionine + 2-Methoxy-6-all-trans-polyprenyl-1,4-benzoquinol <=> S-Adenosyl-L-homocysteine + 5-Methoxy-2-methyl-3-(all-trans-polyprenyl)benzene-1,4-diol (R09737, EC 2.1.1.201). Catalysed by demethylmenaquinone methyltransferase / 2-methoxy-6-polyprenyl-1,4-benzoquinol methylase: ubiE (LH22_01330).
Step 8: 5-Methoxy-2-methyl-3-(all-trans-polyprenyl)benzene-1,4-diol => 3-Demethylubiquinol. 5-Methoxy-2-methyl-3-(all-trans-polyprenyl)benzene-1,4-diol + Reduced acceptor + Oxygen <=> 3-Demethylubiquinol + Acceptor + H2O (R12067, EC 1.14.99.60). Catalysed by 3-demethoxyubiquinol 3-hydroxylase: ubiF (LH22_16810).
Step 9: 3-Demethylubiquinol => Ubiquinol. S-Adenosyl-L-methionine + 3-Demethylubiquinol <=> S-Adenosyl-L-homocysteine + Ubiquinol (R12657, EC 2.1.1.64). Catalysed by 2-polyprenyl-6-hydroxyphenyl methylase / 3-demethylubiquinone-9 3-methyltransferase: LH22_09050.

[Reaction sequence 5 (genes listed for only part of it)]
Step 1: GTP => Formamidopyrimidine nucleoside triphosphate. GTP + H2O <=> Formamidopyrimidine nucleoside triphosphate (R00428, EC 3.5.4.16). Catalysed by GTP cyclohydrolase IA: folE (LH22_09325).
Step 2: Formamidopyrimidine nucleoside triphosphate => 2,5-Diaminopyrimidine nucleoside triphosphate. Formamidopyrimidine nucleoside triphosphate + H2O <=> 2,5-Diaminopyrimidine nucleoside triphosphate + Formate (R05046, EC 3.5.4.16). Catalysed by GTP cyclohydrolase IA: folE.
Step 3: 2,5-Diaminopyrimidine nucleoside triphosphate <=> 2,5-Diamino-6-(5'-triphosphoryl-3',4'-trihydroxy-2'-oxopentyl)-amino-4-oxopyrimidine (R05048, EC 3.5.4.16). Catalysed by GTP cyclohydrolase IA: folE.
Step 4: 2,5-Diamino-6-(5'-triphosphoryl-3',4'-trihydroxy-2'-oxopentyl)-amino-4-oxopyrimidine => 7,8-Dihydroneopterin 3'-triphosphate. 7,8-Dihydroneopterin 3'-triphosphate + H2O <=> 2,5-Diamino-6-(5'-triphosphoryl-3',4'-trihydroxy-2'-oxopentyl)-amino-4-oxopyrimidine (R04639, EC 3.5.4.16). Catalysed by GTP cyclohydrolase IA: folE.
Step 5: 7,8-Dihydroneopterin 3'-triphosphate => Dihydroneopterin phosphate. 7,8-Dihydroneopterin 3'-triphosphate + H2O <=> Dihydroneopterin phosphate + Diphosphate (R04638, EC 3.6.1.67). Catalysed by dihydroneopterin triphosphate diphosphatase: nudB (LH22_11160).
Step 6: Dihydroneopterin phosphate => 7,8-Dihydroneopterin. Reaction R04621. No gene is listed for this step.
Alternative to steps 5-6: 7,8-Dihydroneopterin 3'-triphosphate => 7,8-Dihydroneopterin. 7,8-Dihydroneopterin 3'-triphosphate + 3 H2O <=> 7,8-Dihydroneopterin + 3 Orthophosphate (R04620, EC 3.1.3.1). Catalysed by alkaline phosphatase: LH22_10870.
Step 7: 7,8-Dihydroneopterin => 6-(Hydroxymethyl)-7,8-dihydropterin. 7,8-Dihydroneopterin <=> Glycolaldehyde + 6-(Hydroxymethyl)-7,8-dihydropterin (R03504, EC 4.1.2.25). Catalysed by 7,8-dihydroneopterin aldolase/epimerase/oxygenase: folB (LH22_05340).
Step 8: 6-(Hydroxymethyl)-7,8-dihydropterin => 6-Hydroxymethyl-7,8-dihydropterin diphosphate. ATP + 6-(Hydroxymethyl)-7,8-dihydropterin <=> AMP + 6-Hydroxymethyl-7,8-dihydropterin diphosphate (R03503, EC 2.7.6.3). Catalysed by 2-amino-4-hydroxy-6-hydroxymethyldihydropteridine diphosphokinase: LH22_18625.
Step 9: From the product of step 7: 6-(Hydroxymethyl)-7,8-dihydropterin => Dihydropteroate. 6-(Hydroxymethyl)-7,8-dihydropterin + 4-Aminobenzoate <=> Dihydropteroate + H2O (R03066, EC 2.5.1.15). Catalysed by dihydropteroate synthase: folP (LH22_19745).
Step 10: From the product of step 8: 6-Hydroxymethyl-7,8-dihydropterin diphosphate => Dihydropteroate. 6-Hydroxymethyl-7,8-dihydropterin diphosphate + 4-Aminobenzoate <=> Diphosphate + Dihydropteroate (R03067, EC 2.5.1.15). Catalysed by dihydropteroate synthase: folP.
Step 11: Dihydropteroate => Dihydrofolate. ATP + Dihydropteroate + L-Glutamate <=> ADP + Orthophosphate + Dihydrofolate (R02237, EC 6.3.2.12, 6.3.2.17). Catalysed by dihydrofolate synthase / folylpolyglutamate synthase: LH22_08800.
Step 12: Dihydrofolate <=> Tetrahydrofolate. Tetrahydrofolate + NAD+ <=> Dihydrofolate + NADH + H+ (R00936, EC 1.5.1.3). Catalysed by dihydrofolate reductase: folA (LH22_19055). Alternatively: Tetrahydrofolate + NADP+ <=> Dihydrofolate + NADPH + H+ (R00939, EC 1.5.1.3). Catalysed by dihydrofolate reductase: folA.

[Reaction sequence 6]
Step 1: L-Glutamyl-tRNA(Glu) => (S)-4-Amino-5-oxopentanoate. Reaction R04109 (hemA), as in step 2 of reaction sequence 1.
Step 2: (S)-4-Amino-5-oxopentanoate => 5-Aminolevulinate. Reaction R02272 (LH22_18565), as in step 3 of reaction sequence 1.
Step 3: 5-Aminolevulinate => Porphobilinogen. Reaction R00036 (LH22_03625), as in step 4 of reaction sequence 1.
Step 4: Porphobilinogen => Hydroxymethylbilane. Reaction R00084 (hemC), as in step 5 of reaction sequence 1.
Step 5: Hydroxymethylbilane => Uroporphyrinogen III. Reaction R03165 (hemD), as in step 6 of reaction sequence 1.
Step 6: Uroporphyrinogen III => Precorrin 2. 2 S-Adenosyl-L-methionine + Uroporphyrinogen III <=> 2 S-Adenosyl-L-homocysteine + Precorrin 2 (R03194, EC 2.1.1.107). Catalysed by uroporphyrin-III C-methyltransferase / precorrin-2 dehydrogenase / sirohydrochlorin ferrochelatase: cysG (LH22_03910), LH22_06980; uroporphyrin-III C-methyltransferase: LH22_11085; uroporphyrin-III C-methyltransferase: LH22_01475.
Step 7: Precorrin 2 => Sirohydrochlorin. Precorrin 2 + NAD+ <=> Sirohydrochlorin + NADH + H+ (R03947, EC 1.3.1.76). Catalysed by uroporphyrin-III C-methyltransferase / precorrin-2 dehydrogenase / sirohydrochlorin ferrochelatase: cysG, LH22_06980.
Step 8: Sirohydrochlorin => Siroheme. Siroheme + 2 H+ <=> Fe2+ + Sirohydrochlorin (R02864, EC 4.99.1.4). Catalysed by uroporphyrin-III C-methyltransferase / precorrin-2 dehydrogenase / sirohydrochlorin ferrochelatase: cysG, LH22_06980.

[Reaction sequence 7]
Step 1: Chorismate <=> 4-Hydroxybenzoate. Reaction R01302 (ubiC), as in step 1 of reaction sequence 4.
Step 2: 4-Hydroxybenzoate + all-trans-Polyprenyl diphosphate => 4-Hydroxy-3-polyprenylbenzoate. Reaction R05000 (ubiA), as in step 2 of reaction sequence 4.
Step 3: 4-Hydroxy-3-polyprenylbenzoate => 2-Polyprenylphenol. Reaction R04985 (LH22_01285, LH22_08820), as in step 3 of reaction sequence 4.
Step 4: 2-Polyprenylphenol => 2-Polyprenyl-6-hydroxyphenol. 2-Polyprenylphenol + Prephenate + Acceptor <=> 2-Polyprenyl-6-hydroxyphenol + Phenylpyruvate + CO2 + Reduced acceptor (R13439, EC 1.97.1.15). Catalysed by 2-(all-trans-polyprenyl)phenol 6-hydroxylase (prephenate) UbiU: LH22_19655; 2-(all-trans-polyprenyl)phenol 6-hydroxylase (prephenate) UbiV: LH22_19660.
Step 5: 2-Polyprenyl-6-hydroxyphenol => 2-Polyprenyl-6-methoxyphenol. Reaction R08769 (LH22_09050), as in step 5 of reaction sequence 4.
Step 6: 2-Polyprenyl-6-methoxyphenol => 2-Methoxy-6-all-trans-polyprenyl-1,4-benzoquinol. 2-Polyprenyl-6-methoxyphenol + Prephenate + Acceptor <=> 2-Methoxy-6-all-trans-polyprenyl-1,4-benzoquinol + Phenylpyruvate + CO2 + Reduced acceptor (R13440, EC 1.97.1.15). Catalysed by 2-(all-trans-polyprenyl)phenol 6-hydroxylase (prephenate) UbiU: LH22_19655; 2-(all-trans-polyprenyl)phenol 6-hydroxylase (prephenate) UbiV: LH22_19660.
Step 7: 2-Methoxy-6-all-trans-polyprenyl-1,4-benzoquinol => 5-Methoxy-2-methyl-3-(all-trans-polyprenyl)benzene-1,4-diol. Reaction R09737 (ubiE), as in step 7 of reaction sequence 4.
Step 8: 5-Methoxy-2-methyl-3-(all-trans-polyprenyl)benzene-1,4-diol => 3-Demethylubiquinol. 5-Methoxy-2-methyl-3-(all-trans-polyprenyl)benzene-1,4-diol + Prephenate + Acceptor <=> 3-Demethylubiquinol + Phenylpyruvate + CO2 + Reduced acceptor (R13441, EC 1.97.1.15). Catalysed by 2-(all-trans-polyprenyl)phenol 6-hydroxylase (prephenate) UbiU: LH22_19655; 2-(all-trans-polyprenyl)phenol 6-hydroxylase (prephenate) UbiV: LH22_19660.
Step 9: 3-Demethylubiquinol => Ubiquinol. Reaction R12657 (LH22_09050), as in step 9 of reaction sequence 4.

[Reaction sequence 8]
Step 1: D-Erythrose 4-phosphate <=> 4-Phospho-D-erythronate. D-Erythrose 4-phosphate + NAD+ + H2O <=> 4-Phospho-D-erythronate + NADH + H+ (R01825, EC 1.2.1.72). Catalysed by D-erythrose 4-phosphate dehydrogenase: gapA (LH22_06350).
Step 2: 4-Phospho-D-erythronate <=> 2-Oxo-3-hydroxy-4-phosphobutanoate. 4-Phospho-D-erythronate + NAD+ <=> 2-Oxo-3-hydroxy-4-phosphobutanoate + NADH + H+ (R04210, EC 1.1.1.290). Catalysed by erythronate-4-phosphate dehydrogenase: LH22_08775.
Step 3: 2-Oxo-3-hydroxy-4-phosphobutanoate <=> O-Phospho-4-hydroxy-L-threonine. O-Phospho-4-hydroxy-L-threonine + 2-Oxoglutarate <=> 2-Oxo-3-hydroxy-4-phosphobutanoate + L-Glutamate (R05085, EC 2.6.1.52). Catalysed by phosphoserine aminotransferase: LH22_15580.
Step 4: O-Phospho-4-hydroxy-L-threonine => 2-Amino-3-oxo-4-phosphonooxybutyrate. O-Phospho-4-hydroxy-L-threonine + NAD+ <=> 2-Amino-3-oxo-4-phosphonooxybutyrate + NADH + H+ (R05681, EC 1.1.1.262). Catalysed by 4-hydroxythreonine-4-phosphate dehydrogenase: pdxA (LH22_19035).
Step 5: 2-Amino-3-oxo-4-phosphonooxybutyrate => 3-Amino-2-oxopropyl phosphate. 2-Amino-3-oxo-4-phosphonooxybutyrate <=> 3-Amino-2-oxopropyl phosphate + CO2 (R07406, EC 1.1.1.262). Catalysed by 4-hydroxythreonine-4-phosphate dehydrogenase: pdxA.
Step 6: 3-Amino-2-oxopropyl phosphate => Pyridoxine phosphate. 3-Amino-2-oxopropyl phosphate + 1-Deoxy-D-xylulose 5-phosphate <=> Pyridoxine phosphate + Orthophosphate + 2 H2O (R05838, EC 2.6.99.2). Catalysed by pyridoxine 5-phosphate synthase: LH22_07725.
Step 7: Pyridoxine phosphate => Pyridoxal phosphate. Pyridoxine phosphate + Oxygen <=> Hydrogen peroxide + Pyridoxal phosphate (R00278, EC 1.4.3.5). Catalysed by pyridoxamine 5'-phosphate oxidase: LH22_13715.

[Reaction sequence 9]
Step 1: L-Glutamine => Carbamoyl phosphate. 2 ATP + L-Glutamine + HCO3- + H2O <=> 2 ADP + Orthophosphate + L-Glutamate + Carbamoyl phosphate (R00575, EC 6.3.5.5). Catalysed by carbamoyl-phosphate synthase large subunit: carB (LH22_19065); carbamoyl-phosphate synthase small subunit: LH22_19070.
Step 2: Carbamoyl phosphate => N-Carbamoyl-L-aspartate. Carbamoyl phosphate + L-Aspartate <=> Orthophosphate + N-Carbamoyl-L-aspartate (R01397, EC 2.1.3.2). Catalysed by aspartate carbamoyltransferase catalytic subunit: LH22_19600; aspartate carbamoyltransferase regulatory subunit: LH22_19605.
Step 3: N-Carbamoyl-L-aspartate => (S)-Dihydroorotate. (S)-Dihydroorotate + H2O <=> N-Carbamoyl-L-aspartate (R01993, EC 3.5.2.3). Catalysed by dihydroorotase: LH22_04830, LH22_14920.
Step 4: (S)-Dihydroorotate => Orotate. (S)-Dihydroorotate + Quinone <=> Orotate + Hydroquinone (R01868, EC 1.3.5.2). Catalysed by dihydroorotate dehydrogenase: LH22_15415.
Step 5: Orotate + 5-Phospho-alpha-D-ribose 1-diphosphate => Orotidine 5'-phosphate. Orotidine 5'-phosphate + Diphosphate <=> Orotate + 5-Phospho-alpha-D-ribose 1-diphosphate (R01870, EC 2.4.2.10). Catalysed by orotate phosphoribosyltransferase: pyrE (LH22_02725).
Step 6: Orotidine 5'-phosphate => UMP. Orotidine 5'-phosphate <=> UMP + CO2 (R00965, EC 4.1.1.23). Catalysed by orotidine-5'-phosphate decarboxylase: LH22_11930.

[Reaction sequence 10]
Step 1: UMP <=> UDP. ATP + UMP <=> ADP + UDP (R00158, EC 2.7.4.22). Catalysed by uridylate kinase: LH22_18485.

This pathway is Biosynthesis of cofactors - Pantoea rwandensis.
KEGG pathway kln01240
Class: Pathway map
